A KEGG organism pathway
Organism: Vibrio cholerae O1 M66-2 (Prokaryotes > Bacteria > other Gammaproteobacteria > Vibrio)
Genes are placed on KEGG's reference pathway by orthology. The organism may not use every step.

Reaction sequence 1
1. L-Glutamate => gamma-L-Glutamyl-L-cysteine. ATP + L-Glutamate + L-Cysteine <=> ADP + Orthophosphate + gamma-L-Glutamyl-L-cysteine (R00894, EC 6.3.2.2). Catalysed by glutamate---cysteine ligase: gshA (VCM66_0514).
2. gamma-L-Glutamyl-L-cysteine => Glutathione. ATP + gamma-L-Glutamyl-L-cysteine + Glycine <=> ADP + Orthophosphate + Glutathione (R00497, EC 6.3.2.3). Catalysed by glutathione synthase: gshB (VCM66_0453).

Further reactions
* 5-Oxoproline => L-Glutamate. ATP + 5-Oxoproline + 2 H2O <=> ADP + Orthophosphate + L-Glutamate (R00251, EC 3.5.2.9). Catalysed by 5-oxoprolinase (ATP-hydrolysing) subunit A: VCM66_A0735; 5-oxoprolinase (ATP-hydrolysing) subunit C: VCM66_A0737.
* NADPH + Glutathione disulfide => NADP+ + Glutathione. 2 Glutathione + NADP+ <=> Glutathione disulfide + NADPH + H+ (R00115, EC 1.8.1.7). Catalysed by glutathione reductase (NADPH): gor (VCM66_0174).
* Cys-Gly => Glycine + L-Cysteine. Cys-Gly + H2O <=> L-Cysteine + Glycine (R00899, EC 3.4.11.1, 3.4.11.2, 3.4.11.23, 3.4.13.-). Catalysed by leucyl aminopeptidase: pepA (VCM66_2423); aminopeptidase N: pepN (VCM66_1437); dipeptidase D: pepD (VCM66_2202); PepB aminopeptidase: pepB (VCM66_0713).
* R-S-Cysteinylglycine => S-Substituted L-cysteine + Glycine. R-S-Cysteinylglycine + H2O <=> S-Substituted L-cysteine + Glycine (R04951, EC 3.4.11.1, 3.4.11.2, 3.4.11.23, 3.4.13.-). Catalysed by leucyl aminopeptidase: pepA; aminopeptidase N: pepN; dipeptidase D: pepD; PepB aminopeptidase: pepB.
* Glutathione => Glutathione disulfide. 2 Glutathione + ROOH <=> Glutathione disulfide + H2O + ROH (R12578, EC 1.11.1.27). Catalysed by glutathione-dependent peroxiredoxin: VCM66_2557; glutaredoxin/glutathione-dependent peroxiredoxin: VCM66_1305.
* NADP+ => NADPH. Isocitrate + NADP+ <=> 2-Oxoglutarate + CO2 + NADPH + H+ (R00267, EC 1.1.1.42). Catalysed by isocitrate dehydrogenase: icd (VCM66_1097).
* NADP+ => NADPH. 6-Phospho-D-gluconate + NADP+ <=> D-Ribulose 5-phosphate + CO2 + NADPH + H+ (R01528, EC 1.1.1.44). Catalysed by 6-phosphogluconate dehydrogenase: gnd (VCM66_A0858).
* NADP+ => NADPH. beta-D-Glucose 6-phosphate + NADP+ <=> D-Glucono-1,5-lactone 6-phosphate + NADPH + H+ (R02736, EC 1.1.1.363, 1.1.1.49). Catalysed by glucose-6-phosphate 1-dehydrogenase: zwf (VCM66_A0856).
* L-Ornithine => Putrescine. L-Ornithine <=> Putrescine + CO2 (R00670, EC 4.1.1.17). Catalysed by ornithine decarboxylase: speF (VCM66_A1021).

Compounds on the reference map, across all species
NADPH; NADP+; Acetyl-CoA; L-Glutamate; Glycine; Glutathione; Ascorbate; L-Ornithine; L-Cysteine; Glutathione disulfide; Putrescine; L-Amino acid; Spermidine; gamma-L-Glutamyl-L-cysteine; Spermine; RX; Cys-Gly; Cadaverine; 5-Oxoproline; Trypanothione; R-S-Glutathione; Trypanothione disulfide; Bis-gamma-glutamylcystine; (5-L-Glutamyl)-L-amino acid; Dehydroascorbate; S-Substituted L-cysteine; S-Substituted N-acetyl-L-cysteine; R-S-Cysteinylglycine; Glutathionylspermidine; Glutathionylspermine; Bis(glutathionyl)spermine; Bis(glutathionyl)spermine disulfide; Aminopropylcadaverine; Glutathionylaminopropylcadaverine; Homotrypanothione; Homotrypanothione disulfide; Tryparedoxin; Tryparedoxin disulfide

Name of this pathway: Glutathione metabolism - Vibrio cholerae O1 M66-2
KEGG pathway vcm00480
Class: Metabolism > Metabolism of other amino acids

Modules complete in this genome
* Glutathione biosynthesis, glutamate => glutathione (M00118)

Related pathways
* Arginine biosynthesis; Alanine, aspartate and glutamate metabolism; Cysteine and methionine metabolism; Taurine and hypotaurine metabolism; Cyanoamino acid metabolism
